# Cardiolipin Biosynthesis CL(14:0/18:0/18:2(9Z,12Z)/20:4(8Z,11Z,14Z,17Z)) (SMP0083031, PW084049)

Organism: Caenorhabditis elegans
Category: Metabolic

## Description
Cardiolipin (CL) is an important component of the inner mitochondrial membrane where it constitutes about 20% of the total lipid composition. It is essential for the optimal function of numerous enzymes that are involved in mitochondrial energy metabolism (Wikipedia). Cardiolipin biosynthesis occurs mainly in the mitochondria, but there also exists an alternative synthesis route for CDP-diacylglycerol that takes place in the endoplasmic reticulum. This second route may supplement this pathway. All membrane-localized enzymes are coloured dark green in the image. First, dihydroxyacetone phosphate (or glycerone phosphate) from glycolysis is used by the cytosolic enzyme glycerol-3-phosphate dehydrogenase [NAD(+)] to synthesize sn-glycerol 3-phosphate. Second, the mitochondrial outer membrane enzyme glycerol-3-phosphate acyltransferase esterifies an acyl-group to the sn-1 position of sn-glycerol 3-phosphate to form 1-acyl-sn-glycerol 3-phosphate (lysophosphatidic acid or LPA). Third, the enzyme 1-acyl-sn-glycerol-3-phosphate acyltransferase converts LPA into phosphatidic acid (PA or 1,2-diacyl-sn-glycerol 3-phosphate) by esterifying an acyl-group to the sn-2 position of the glycerol backbone. PA is then transferred to the inner mitochondrial membrane to continue cardiolipin synthesis. Fourth, magnesium-dependent phosphatidate cytidylyltransferase catalyzes the conversion of PA into CDP-diacylglycerol. Fifth, CDP-diacylglycerol--glycerol-3-phosphate 3-phosphatidyltransferase synthesizes phosphatidylglycerophosphate (PGP). Sixth, phosphatidylglycerophosphatase and protein-tyrosine phosphatase dephosphorylates PGP to form phosphatidylglycerol (PG). Last, cardiolipin synthase catalyzes the synthesis of cardiolipin by transferring a phosphatidyl group from a second CDP-diacylglycerol to PG.

## Steps
1. NADH + Dihydroxyacetone phosphate + Hydrogen Ion => NAD + Glycerol 3-phosphate; enzyme: Glycerol-3-phosphate dehydrogenase [NAD(+)], cytoplasmic (gpdh-2)
2. Tetradecanoyl-CoA + Glycerol 3-phosphate => Coenzyme A + LPA(14:0/0:0); enzyme: Probable glycerol-3-phosphate acyltransferase, mitochondrial (acl-6)
3. Stearoyl-CoA + LPA(14:0/0:0) => Coenzyme A + PA(14:0/18:0); enzyme: Putative 1-acyl-sn-glycerol-3-phosphate acyltransferase acl-1 (acl-1)
4. Transport: PA(14:0/18:0) [Mitochondrial Outer Membrane] => PA(14:0/18:0) [Mitochondrial Inner Membrane]
5. Cytidine triphosphate + PA(14:0/18:0) => CDP-DG(14:0/18:0) + Pyrophosphate; enzyme: Phosphatidate cytidylyltransferase (cdgs-1); EC 2.7.7.41
6. CDP-DG(14:0/18:0) + Glycerol 3-phosphate => Cytidine monophosphate + PGP(14:0/18:0); enzyme: CDP-diacylglycerol--glycerol-3-phosphate 3-phosphatidyltransferase (pgs-1); EC 2.7.8.5
7. Water + PGP(14:0/18:0) => PG(14:0/18:0) + Phosphate; enzyme: Uncharacterized protein (F13D11.3)
8. CDP-DG(18:2(9Z,12Z)/20:4(8Z,11Z,14Z,17Z)) + PG(14:0/18:0) => CL(14:0/18:0/18:2(9Z,12Z)/20:4(8Z,11Z,14Z,17Z)) + Cytidine monophosphate; enzyme: Probable cardiolipin synthase (CMP-forming) (crls-1)

## Linked pathways
Glycolysis via Dihydroxyacetone phosphate

## Proteins
Probable glycerol-3-phosphate dehydrogenase 2 (gpdh-2, P34517); Probable cardiolipin synthase (CMP-forming) (crls-1, O01916); Uncharacterized protein (F13D11.3, Q19388); CDP-diacylglycerol--glycerol-3-phosphate 3-phosphatidyltransferase (pgs-1, Q9BL79); Phosphatidate cytidylyltransferase (cdgs-1, P53439); Putative 1-acyl-sn-glycerol-3-phosphate acyltransferase acl-1 (acl-1, Q93841); Probable glycerol-3-phosphate acyltransferase, mitochondrial (acl-6, Q22949)

## Metabolites
CDP-DG(14:0/18:0); CDP-DG(18:2(9Z,12Z)/20:4(8Z,11Z,14Z,17Z)); CL(14:0/18:0/18:2(9Z,12Z)/20:4(8Z,11Z,14Z,17Z)); Coenzyme A; Cytidine monophosphate; Cytidine triphosphate; Dihydroxyacetone phosphate; Glycerol 3-phosphate; Hydrogen Ion; LPA(14:0/0:0); NAD; NADH; PA(14:0/18:0); PG(14:0/18:0); PGP(14:0/18:0); Phosphate; Pyrophosphate; Stearoyl-CoA; Tetradecanoyl-CoA; Water